Atrazine degradation in Latilactobacillus sakei
Subsystem of Lactobacillus sakei strain RI-493 (Tjmoutinho/Lactobacillus), a genome-scale metabolic model of Latilactobacillus sakei. It holds 4 reactions and 3 genes.
The model file names no subsystems; reactions are grouped by the subsystem or pathway that their identifiers have in BiGG, VMH, KEGG or MetaCyc, so a group may be only a fragment of its pathway.

- H2O + H+ + Cyromazine <=> NH3 + N-Cyclopropylammeline in the cytosol. rxn04779 (EC 3.5.4.-), encoded by 1599__SBML_DOTASBML_DOT__peg_._1605.
- H2O + H+ + N-Cyclopropylammeline <=> NH3 + N-Cyclopropylammelide in the cytosol. rxn04780 (EC 3.5.4.-), encoded by 1599__SBML_DOTASBML_DOT__peg_._1605.
- H2O + H+ + N-Cyclopropylammelide <=> Cyanuric acid + Cyclopropylamine in the cytosol. rxn04781 (EC 3.5.4.-), encoded by 1599__SBML_DOTASBML_DOT__peg_._1605.
- H2O + Biuret <=> NH3 + Allophanate in the cytosol. biuret amidohydrolase (EC 3.5.1.84), encoded by 1599__SBML_DOTASBML_DOT__peg_._1622 or 1599__SBML_DOTASBML_DOT__peg_._503.